Glycine, serine, alanine, and threonine metabolism in Salmonella enterica subsp enterica serovar Enteritidis str 648901 1 17
Subsystem of AGORA2 Salmonella enterica subsp enterica serovar Enteritidis str 648901 1 17, a genome-scale metabolic model of Salmonella enterica subsp enterica serovar Enteritidis str 648901 1 17, version 2.01. It holds 20 reactions and 38 genes.

1. Aminoacetone:Oxygen Oxidoreductase (Deaminating) (Flavin-Containing) (AACTOOR), EC 1.4.3.21, 1.4.3.4, 1.4.3.6
   ammonioacetone + H2O + O2 → Hydrogen peroxide + methylglyoxal + Ammonium  (cytosol)
   Genes: WP_001094307.1

2. aspartate kinase, irreversible (ASPKi)
   L-aspartate + ATP → 4-Phospho-L-aspartate + ADP  (cytosol)
   Genes: 984223.3.2230.peg or 984223.3.3313.peg or 984223.3.463.peg

3. aspartate-semialdehyde dehydrogenase (ASAD), EC 1.2.1.11
   L-Aspartate 4-semialdehyde + NADP+ + phosphate ⇌ 4-Phospho-L-aspartate + H+ + NADPH  (cytosol)
   Genes: 984223.3.1478_2.peg

4. Choline sulfate sulfohydrolase (CHOLSH), EC 3.1.6.6
   Choline sulfate + H2O → Choline + H+ + sulfate  (cytosol)
   Genes: SEEE1616_RS40540

5. choline dehydrogenase (CHOLD), EC 1.1.1.-, 1.1.1.1
   Choline + NAD+ → betaine aldehyde + H+ + NADH  (cytosol)
   Genes: SEEE1616_RS45100 or WP_000864924.1 or WP_000645184.1 or SEEE1616_RS33230 or SEEE1616_RS28145 or WP_000152558.1

6. glycine cleavage complex (GCCb), EC 2.1.2.10
   S-Aminomethyldihydrolipoylprotein + 5,6,7,8-Tetrahydrofolate → Dihydrolipolprotein + 5,10-Methylenetetrahydrofolate + Ammonium  (cytosol)
   Genes: (SEEE1616_RS36695 and SEEE1616_RS36690) or (SEEE1616_RS26385 or WP_001028590.1)

7. glycine-cleavage complex (GCCc), EC 1.8.1.4
   Dihydrolipolprotein + NAD+ → H+ + Lipoylprotein + NADH  (cytosol)
   Genes: (unknown gene and SEEE1616_RS36695) or (SEEE1616_RS36695 and unknown genes or WP_000972965.1

8. Glycine Hydroxymethyltransferase, Reversible (GHMT2r), EC 2.1.2.1
   L-serine + 5,6,7,8-Tetrahydrofolate ⇌ Glycine + H2O + 5,10-Methylenetetrahydrofolate  (cytosol)
   Genes: 984223.3.3150.peg or 984223.3.3308.peg

9. glycine C-acetyltransferase irreversible (GLYATi)
   Acetyl-CoA + Glycine → L-2-amino-3-oxobutanoic acid + CoA  (cytosol)
   Genes: 984223.3.1667_4.peg

10. homoserine dehydrogenase (NADH) (HSDx), EC 1.1.1.3
   L-homoserine + NAD+ ⇌ L-Aspartate 4-semialdehyde + H+ + NADH  (cytosol)
   Genes: 984223.3.3313_1.peg or 984223.3.463_1.peg

11. homoserine dehydrogenase (NADPH) (HSDy), EC 1.1.1.3
   L-homoserine + NADP+ ⇌ L-Aspartate 4-semialdehyde + H+ + NADPH  (cytosol)
   Genes: 984223.3.3313.peg or 984223.3.463.peg

12. homoserine kinase (HSK), EC 2.7.1.39
   ATP + L-homoserine → ADP + H+ + O-phosphonato-L-homoserine(2-)  (cytosol)
   Genes: 984223.3.464_6.peg or 984223.3.465_6.peg

13. Threonine Synthase (THRS), EC 4.2.3.1
   H2O + O-phosphonato-L-homoserine(2-) → phosphate + L-threonine  (cytosol)
   Genes: 984223.3.466.peg

14. Threonine aldolase (THRAi)
   L-threonine → Acetaldehyde + Glycine  (cytosol)
   Genes: 984223.3.2675.peg

15. L-threonine dehydrogenase (THRD), EC 1.1.1.103
   NAD+ + L-threonine → L-2-amino-3-oxobutanoic acid + H+ + NADH  (cytosol)
   Genes: 984223.3.1666.peg

16. L-Threonine Deaminase (THRD_L), EC 4.3.1.19
   L-threonine → 2-Oxobutanoate + Ammonium  (cytosol)
   Genes: 984223.3.267_3.peg or 984223.3.4620_2.peg

17. O-carbamoyl-L-serine ammonia-lyase (decarboxylating; pyruvate-forming) (OCSERAL)
   H2O + H+ + O-Carbamoyl-L-serine ⇌ CO2 + 2 Ammonium + Pyruvate  (cytosol)
   Genes: WP_000443206.1 or WP_000624273.1 or WP_000626384.1

18. Phosphoserine Transaminase (PSERT), EC 2.6.1.52
   3-phosphonatooxypyruvate(3-) + L-glutamate → 2-Oxoglutarate + O-Phospho-L-serine  (cytosol)
   Genes: 984223.3.2636_2.peg

19. Phosphoserine Phosphatase (L-Serine) (PSP_L), EC 3.1.3.3
   H2O + O-Phospho-L-serine → phosphate + L-serine  (cytosol)
   Genes: 984223.3.1401_4.peg or 984223.3.440_4.peg or 984223.3.441_4.peg

20. d_Serine deaminase (SERD_D), EC 4.3.1.18
   D-serine → Ammonium + Pyruvate  (cytosol)
   Genes: WP_000427986.1 or SEEE1616_RS29945